Purine metabolism - Rhizobium etli bv. mimosae IE4771
KEGG pathway rei00230
Organism: Rhizobium etli bv. mimosae IE4771 (Prokaryotes > Bacteria > Alphaproteobacteria > Rhizobium)
Derived from the reference map by orthology, which does not show that the pathway is active here.
Class: Metabolism > Nucleotide metabolism

De novo purine biosynthesis, PRPP + glutamine => IMP (module M00048, complete in this genome):
1. 5-Phospho-alpha-D-ribose 1-diphosphate + L-Glutamine => 5-Phosphoribosylamine. 5-Phosphoribosylamine + Diphosphate + L-Glutamate <=> L-Glutamine + 5-Phospho-alpha-D-ribose 1-diphosphate + H2O (R01072, EC 2.4.2.14). Catalysed by amidophosphoribosyltransferase: purF (IE4771_CH01490).
2. 5-Phosphoribosylamine => 5'-Phosphoribosylglycinamide. ATP + 5-Phosphoribosylamine + Glycine <=> ADP + Orthophosphate + 5'-Phosphoribosylglycinamide (R04144, EC 6.3.4.13). Catalysed by phosphoribosylamine---glycine ligase: purD (IE4771_CH00927).
3. 5'-Phosphoribosylglycinamide => 5'-Phosphoribosyl-N-formylglycinamide. 10-Formyltetrahydrofolate + 5'-Phosphoribosylglycinamide <=> Tetrahydrofolate + 5'-Phosphoribosyl-N-formylglycinamide (R04325, EC 2.1.2.2). Catalysed by phosphoribosylglycinamide formyltransferase 1: purN (IE4771_CH01540).
4. 5'-Phosphoribosyl-N-formylglycinamide => 2-(Formamido)-N1-(5'-phosphoribosyl)acetamidine. ATP + 5'-Phosphoribosyl-N-formylglycinamide + L-Glutamine + H2O <=> ADP + Orthophosphate + 2-(Formamido)-N1-(5'-phosphoribosyl)acetamidine + L-Glutamate (R04463, EC 6.3.5.3). Catalysed by phosphoribosylformylglycinamidine synthase subunit PurS: purS (IE4771_CH02420); phosphoribosylformylglycinamidine synthase subunit PurQ / glutaminase: purQ (IE4771_CH02422); phosphoribosylformylglycinamidine synthase subunit PurL: purL (IE4771_CH02427).
5. 2-(Formamido)-N1-(5'-phosphoribosyl)acetamidine => Aminoimidazole ribotide. ATP + 2-(Formamido)-N1-(5'-phosphoribosyl)acetamidine <=> ADP + Orthophosphate + Aminoimidazole ribotide (R04208, EC 6.3.3.1). Catalysed by phosphoribosylformylglycinamidine cyclo-ligase: purM (IE4771_CH01541).
6. Aminoimidazole ribotide => 5-Carboxyamino-1-(5-phospho-D-ribosyl)imidazole. ATP + Aminoimidazole ribotide + HCO3- <=> ADP + Orthophosphate + 5-Carboxyamino-1-(5-phospho-D-ribosyl)imidazole (R07404, EC 6.3.4.18). Catalysed by 5-(carboxyamino)imidazole ribonucleotide synthase: purK (IE4771_CH03842).
7. 5-Carboxyamino-1-(5-phospho-D-ribosyl)imidazole <=> 1-(5-Phospho-D-ribosyl)-5-amino-4-imidazolecarboxylate (R07405, EC 5.4.99.18). Catalysed by 5-(carboxyamino)imidazole ribonucleotide mutase: purE (IE4771_CH03841).
8. 1-(5-Phospho-D-ribosyl)-5-amino-4-imidazolecarboxylate <=> 1-(5'-Phosphoribosyl)-5-amino-4-(N-succinocarboxamide)-imidazole. ATP + 1-(5-Phospho-D-ribosyl)-5-amino-4-imidazolecarboxylate + L-Aspartate <=> ADP + Orthophosphate + 1-(5'-Phosphoribosyl)-5-amino-4-(N-succinocarboxamide)-imidazole (R04591, EC 6.3.2.6). Catalysed by phosphoribosylaminoimidazole-succinocarboxamide synthase: purC-2 (IE4771_CH03683), purC-1 (IE4771_CH02419).
9. 1-(5'-Phosphoribosyl)-5-amino-4-(N-succinocarboxamide)-imidazole <=> 1-(5'-Phosphoribosyl)-5-amino-4-imidazolecarboxamide. 1-(5'-Phosphoribosyl)-5-amino-4-(N-succinocarboxamide)-imidazole <=> Fumarate + 1-(5'-Phosphoribosyl)-5-amino-4-imidazolecarboxamide (R04559, EC 4.3.2.2). Catalysed by adenylosuccinate lyase: purB (IE4771_CH02414).
10. 1-(5'-Phosphoribosyl)-5-amino-4-imidazolecarboxamide => 1-(5'-Phosphoribosyl)-5-formamido-4-imidazolecarboxamide. 10-Formyltetrahydrofolate + 1-(5'-Phosphoribosyl)-5-amino-4-imidazolecarboxamide <=> Tetrahydrofolate + 1-(5'-Phosphoribosyl)-5-formamido-4-imidazolecarboxamide (R04560, EC 2.1.2.3). Catalysed by phosphoribosylaminoimidazolecarboxamide formyltransferase / IMP cyclohydrolase: purH (IE4771_CH04442).
11. 1-(5'-Phosphoribosyl)-5-formamido-4-imidazolecarboxamide <=> IMP. IMP + H2O <=> 1-(5'-Phosphoribosyl)-5-formamido-4-imidazolecarboxamide (R01127, EC 3.5.4.10). Catalysed by phosphoribosylaminoimidazolecarboxamide formyltransferase / IMP cyclohydrolase: purH.

Adenine ribonucleotide degradation, AMP => Urate (module M00958, complete in this genome):
1. AMP => IMP. Reaction R00181. No gene is listed for this step.
2. IMP => Inosine. IMP + H2O <=> Inosine + Orthophosphate (R01126, EC 3.1.3.5). Catalysed by 5'/3'-nucleotidase: surE (IE4771_CH01911); 5'-nucleotidase / UDP-sugar diphosphatase: IE4771_CH03869.
3. From the substrate of step 1: AMP => Adenosine. AMP + H2O <=> Adenosine + Orthophosphate (R00183, EC 3.1.3.5). Catalysed by 5'/3'-nucleotidase: surE; 5'-nucleotidase / UDP-sugar diphosphatase: IE4771_CH03869.
4. Adenosine => Inosine. Adenosine + H2O <=> Inosine + Ammonia (R01560, EC 3.5.4.4). Catalysed by adenosine deaminase: IE4771_CH00221; purine-nucleoside/S-methyl-5'-thioadenosine phosphorylase / adenosine deaminase: IE4771_CH03277.
5. Inosine <=> Hypoxanthine. Inosine + Orthophosphate <=> Hypoxanthine + alpha-D-Ribose 1-phosphate (R01863, EC 2.4.2.1). Catalysed by purine-nucleoside phosphorylase: deoD (IE4771_CH00216); purine-nucleoside/S-methyl-5'-thioadenosine phosphorylase / adenosine deaminase: IE4771_CH03277.
6. Hypoxanthine => Xanthine. Hypoxanthine + NAD+ + H2O <=> Xanthine + NADH + H+ (R01768, EC 1.17.1.4). Catalysed by xanthine dehydrogenase small subunit: xdhA (IE4771_CH03384); xanthine dehydrogenase large subunit: xdhB (IE4771_CH03385).
7. Xanthine => Urate. Xanthine + NAD+ + H2O <=> Urate + NADH + H+ (R02103, EC 1.17.1.4). Catalysed by xanthine dehydrogenase small subunit: xdhA; xanthine dehydrogenase large subunit: xdhB.

Guanine ribonucleotide biosynthesis, IMP => GDP,GTP (module M00050, complete in this genome):
1. IMP => Xanthosine 5'-phosphate. IMP + NAD+ + H2O <=> Xanthosine 5'-phosphate + NADH + H+ (R01130, EC 1.1.1.205). Catalysed by IMP dehydrogenase: guaB (IE4771_CH00829).
2. Xanthosine 5'-phosphate => GMP. ATP + Xanthosine 5'-phosphate + Ammonia <=> AMP + Diphosphate + GMP (R01230, EC 6.3.5.2). Catalysed by GMP synthase (glutamine-hydrolysing): IE4771_CH04236, guaA (IE4771_CH00320), IE4771_CH00265. Alternatively: ATP + Xanthosine 5'-phosphate + L-Glutamine + H2O <=> AMP + Diphosphate + GMP + L-Glutamate (R01231, EC 6.3.5.2). Catalysed by GMP synthase (glutamine-hydrolysing): IE4771_CH04236, guaA, IE4771_CH00265.
3. GMP <=> GDP. ATP + GMP <=> ADP + GDP (R00332, EC 2.7.4.8). Catalysed by guanylate kinase: gmk (IE4771_CH01507).
4. GDP <=> GTP. ATP + GDP <=> ADP + GTP (R00330, EC 2.7.4.6). Catalysed by nucleoside-diphosphate kinase: ndk (IE4771_CH01525).

Adenine ribonucleotide biosynthesis, IMP => ADP,ATP (module M00049, complete in this genome):
1. IMP => N6-(1,2-Dicarboxyethyl)-AMP. GTP + IMP + L-Aspartate <=> GDP + Orthophosphate + N6-(1,2-Dicarboxyethyl)-AMP (R01135, EC 6.3.4.4). Catalysed by adenylosuccinate synthase: IE4771_CH04253, purA (IE4771_CH03616).
2. N6-(1,2-Dicarboxyethyl)-AMP => AMP. N6-(1,2-Dicarboxyethyl)-AMP <=> Fumarate + AMP (R01083, EC 4.3.2.2). Catalysed by adenylosuccinate lyase: purB.
3. AMP <=> ADP. ATP + AMP <=> 2 ADP (R00127, EC 2.7.4.3). Catalysed by adenylate kinase: adk-2 (IE4771_PA00067), adk-1 (IE4771_CH01761), IE4771_PB00022.
4. ADP <=> ATP. ATP + NDP <=> ADP + Nucleoside triphosphate (R00331, EC 2.7.4.6). Catalysed by nucleoside-diphosphate kinase: ndk.

Deoxyribonucleotide biosynthesis, ADP/GDP/CDP/UDP => dATP/dGTP/dCTP/dUTP (module M00053, complete in this genome):
1. ADP => dADP. dADP + Thioredoxin disulfide + H2O <=> Thioredoxin + ADP (R02017, EC 1.17.4.1). Catalysed by ribonucleoside-diphosphate reductase alpha chain: nrdE (IE4771_CH04043), nrdJ (IE4771_CH01834); ribonucleoside-diphosphate reductase beta chain: nrdF (IE4771_CH04042).
2. dADP <=> dATP. ATP + dADP <=> ADP + dATP (R01137, EC 2.7.4.6). Catalysed by nucleoside-diphosphate kinase: ndk.
3. New starting compound: GDP => dGDP. dGDP + Thioredoxin disulfide + H2O <=> GDP + Thioredoxin (R02019, EC 1.17.4.1). Catalysed by ribonucleoside-diphosphate reductase alpha chain: nrdE, nrdJ; ribonucleoside-diphosphate reductase beta chain: nrdF.
4. dGDP <=> dGTP. ATP + dGDP <=> ADP + dGTP (R01857, EC 2.7.4.6). Catalysed by nucleoside-diphosphate kinase: ndk.
5. New starting compound: CDP => dCDP. dCDP + Thioredoxin disulfide + H2O <=> Thioredoxin + CDP (R02024, EC 1.17.4.1). Catalysed by ribonucleoside-diphosphate reductase alpha chain: nrdE, nrdJ; ribonucleoside-diphosphate reductase beta chain: nrdF.
6. dCDP => dCTP. ATP + dCDP <=> ADP + dCTP (R02326, EC 2.7.4.6). Catalysed by nucleoside-diphosphate kinase: ndk.
7. New starting compound: UDP => dUDP. dUDP + Thioredoxin disulfide + H2O <=> Thioredoxin + UDP (R02018, EC 1.17.4.1). Catalysed by ribonucleoside-diphosphate reductase alpha chain: nrdE, nrdJ; ribonucleoside-diphosphate reductase beta chain: nrdF.
8. dUDP => dUTP. ATP + dUDP <=> ADP + dUTP (R02331, EC 2.7.4.6). Catalysed by nucleoside-diphosphate kinase: ndk.

Guanine ribonucleotide degradation, GMP => Urate (module M00959, complete in this genome):
1. GMP => Guanosine. GMP + H2O <=> Guanosine + Orthophosphate (R01227, EC 3.1.3.5). Catalysed by 5'/3'-nucleotidase: surE; 5'-nucleotidase / UDP-sugar diphosphatase: IE4771_CH03869.
2. Guanosine <=> Guanine. Guanosine + Orthophosphate <=> Guanine + alpha-D-Ribose 1-phosphate (R02147, EC 2.4.2.1). Catalysed by purine-nucleoside phosphorylase: deoD; purine-nucleoside/S-methyl-5'-thioadenosine phosphorylase / adenosine deaminase: IE4771_CH03277.
3. Guanine => Xanthine. Guanine + H2O <=> Xanthine + Ammonia (R01676, EC 3.5.4.3). Catalysed by guanine deaminase: guaD (IE4771_CH03393).
4. Xanthine => Urate. Reaction R02103 (xdhA, xdhB), as in step 7 of module M00958.

Further reactions:
* 5-Hydroxyisourate => 5-Hydroxy-2-oxo-4-ureido-2,5-dihydro-1H-imidazole-5-carboxylate. 5-Hydroxyisourate + H2O <=> 5-Hydroxy-2-oxo-4-ureido-2,5-dihydro-1H-imidazole-5-carboxylate (R06601, EC 3.5.2.17). Catalysed by 5-hydroxyisourate hydrolase: IE4771_CH03403.
* (S)-Allantoin <=> Allantoate. (S)-Allantoin + H2O <=> Allantoate (R02425, EC 3.5.2.5). Catalysed by allantoinase: IE4771_CH00388; allantoinase: IE4771_CH03407.
* D-Ribose 5-phosphate => 5-Phospho-alpha-D-ribose 1-diphosphate. ATP + D-Ribose 5-phosphate <=> AMP + 5-Phospho-alpha-D-ribose 1-diphosphate (R01049, EC 2.7.6.1). Catalysed by ribose-phosphate pyrophosphokinase: prs (IE4771_CH03280).
* 1-(5'-Phosphoribosyl)-5-amino-4-imidazolecarboxamide <=> 5-Amino-4-imidazolecarboxyamide. 1-(5'-Phosphoribosyl)-5-amino-4-imidazolecarboxamide + Diphosphate <=> 5-Amino-4-imidazolecarboxyamide + 5-Phospho-alpha-D-ribose 1-diphosphate (R04378, EC 2.4.2.7). Catalysed by adenine phosphoribosyltransferase: apt (IE4771_CH03292).
* AMP => Adenine. AMP + H2O <=> Adenine + D-Ribose 5-phosphate (R00182, EC 3.2.2.4). Catalysed by AMP nucleosidase: amn (IE4771_CH01418).
* Adenine => Hypoxanthine. Adenine + H2O <=> Hypoxanthine + Ammonia (R01244, EC 3.5.4.2). Catalysed by adenine deaminase: ade-1 (IE4771_CH03353), ade-2 (IE4771_CH03694).
* Hypoxanthine => IMP. IMP + Diphosphate <=> Hypoxanthine + 5-Phospho-alpha-D-ribose 1-diphosphate (R01132, EC 2.4.2.8). Catalysed by hypoxanthine phosphoribosyltransferase: hpt (IE4771_CH04116).
* Adenine <=> Deoxyadenosine. Deoxyadenosine + Orthophosphate <=> Adenine + 2-Deoxy-D-ribose 1-phosphate (R02557, EC 2.4.2.1). Catalysed by purine-nucleoside phosphorylase: deoD.
* dAMP <=> dADP. ATP + dAMP <=> ADP + dADP (R01547, EC 2.7.4.3). Catalysed by adenylate kinase: adk-2, adk-1, IE4771_PB00022.
* dAMP <=> Deoxyadenosine. dAMP + H2O <=> Deoxyadenosine + Orthophosphate (R02088, EC 3.1.3.5, 3.1.3.89). Catalysed by 5'/3'-nucleotidase: surE; 5'-nucleotidase: IE4771_CH01463; 5'-nucleotidase / UDP-sugar diphosphatase: IE4771_CH03869.
* Deoxyadenosine => Deoxyinosine. Deoxyadenosine + H2O <=> Deoxyinosine + Ammonia (R02556, EC 3.5.4.4). Catalysed by adenosine deaminase: IE4771_CH00221.
* Deoxyinosine <=> Hypoxanthine. Deoxyinosine + Orthophosphate <=> Hypoxanthine + 2-Deoxy-D-ribose 1-phosphate (R02748, EC 2.4.2.1). Catalysed by purine-nucleoside phosphorylase: deoD.
* AMP <=> Adenine. AMP + Diphosphate <=> Adenine + 5-Phospho-alpha-D-ribose 1-diphosphate (R00190, EC 2.4.2.7). Catalysed by adenine phosphoribosyltransferase: apt.
* Adenosine <=> Adenine. Adenosine + Orthophosphate <=> Adenine + alpha-D-Ribose 1-phosphate (R01561, EC 2.4.2.1). Catalysed by purine-nucleoside phosphorylase: deoD; purine-nucleoside/S-methyl-5'-thioadenosine phosphorylase / adenosine deaminase: IE4771_CH03277.
* Xanthine => Xanthosine 5'-phosphate. Xanthosine 5'-phosphate + Diphosphate <=> Xanthine + 5-Phospho-alpha-D-ribose 1-diphosphate (R02142, EC 2.4.2.22, 2.4.2.8). Catalysed by hypoxanthine phosphoribosyltransferase: hpt; xanthine phosphoribosyltransferase: gpt (IE4771_CH01837).
* Xanthosine 5'-phosphate => Xanthosine. Xanthosine 5'-phosphate + H2O <=> Xanthosine + Orthophosphate (R02719, EC 3.1.3.5). Catalysed by 5'/3'-nucleotidase: surE; 5'-nucleotidase / UDP-sugar diphosphatase: IE4771_CH03869.
* Xanthosine <=> Xanthine. Xanthosine + Orthophosphate <=> Xanthine + alpha-D-Ribose 1-phosphate (R02297, EC 2.4.2.1). Catalysed by purine-nucleoside phosphorylase: deoD.
* (S)-Allantoin <=> (R)(-)-Allantoin (R03925, EC 5.1.99.3). Catalysed by allantoin racemase: IE4771_CH03175.
* (S)-Ureidoglycine => (S)-Ureidoglycolate. (S)-Ureidoglycine + H2O <=> (S)-Ureidoglycolate + Ammonia (R05554, EC 3.5.3.26). Catalysed by (S)-ureidoglycine aminohydrolase: IE4771_PC00282.
* (S)-Ureidoglycolate <=> Urea + Glyoxylate. (S)-Ureidoglycolate <=> Glyoxylate + Urea (R00776, EC 4.3.2.3). Catalysed by ureidoglycolate lyase: allA (IE4771_CH03404).
* Urea => HCO3- + Ammonia. Urea + 2 H2O <=> HCO3- + 2 Ammonia (R13420, EC 3.5.1.5). Catalysed by urease subunit alpha: ureC (IE4771_CH03576); urease subunit beta: ureB (IE4771_CH03579); urease subunit gamma: ureA (IE4771_CH03581).
* ATP => AMP. ATP + H2O <=> AMP + Diphosphate (R00087, EC 3.6.1.9). Catalysed by nucleoside triphosphate diphosphatase: mazG (IE4771_CH02112).
* ATP => 3',5'-Cyclic AMP. ATP <=> 3',5'-Cyclic AMP + Diphosphate (R00089, EC 4.6.1.1). Catalysed by adenylate cyclase: IE4771_PE00237, IE4771_PC00187, IE4771_PE00191, IE4771_PC00040, IE4771_PC00046, IE4771_PC00050, IE4771_CH02282, IE4771_CH02631, IE4771_CH01267, cya-5 (IE4771_PA00038), IE4771_CH02858, cya-4 (IE4771_CH01547), IE4771_CH03903, IE4771_CH02693, IE4771_CH04028, IE4771_CH04041, IE4771_CH03924, IE4771_CH03926, IE4771_CH03223, cya-2 (IE4771_CH01146), cya-3 (IE4771_CH01149), IE4771_CH02844, IE4771_CH02237, IE4771_CH03071, IE4771_PB00056.
* Guanine => GMP. GMP + Diphosphate <=> Guanine + 5-Phospho-alpha-D-ribose 1-diphosphate (R01229, EC 2.4.2.22, 2.4.2.8). Catalysed by hypoxanthine phosphoribosyltransferase: hpt; xanthine phosphoribosyltransferase: gpt.
* dGTP => dGMP. dGTP + H2O <=> dGMP + Diphosphate (R01855, EC 3.6.1.-). Catalysed by XTP/dITP diphosphohydrolase: IE4771_CH00398.
* dGMP <=> Deoxyguanosine. dGMP + H2O <=> Deoxyguanosine + Orthophosphate (R01968, EC 3.1.3.5, 3.1.3.89). Catalysed by 5'/3'-nucleotidase: surE; 5'-nucleotidase: IE4771_CH01463; 5'-nucleotidase / UDP-sugar diphosphatase: IE4771_CH03869.
* dGMP <=> dGDP. ATP + dGMP <=> ADP + dGDP (R02090, EC 2.7.4.8). Catalysed by guanylate kinase: gmk.
* N6-Succino-2-amino-2'-deoxyadenylate => dZMP. N6-Succino-2-amino-2'-deoxyadenylate <=> dZMP + Fumarate (R12851, EC 4.3.2.2). Catalysed by adenylosuccinate lyase: purB.
* dZMP => dZDP. dZMP + ATP <=> dZDP + ADP (R12852, EC 2.7.4.8). Catalysed by guanylate kinase: gmk.
* dZDP => dZTP. dZDP + ATP <=> dZTP + ADP (R12853, EC 2.7.4.6). Catalysed by nucleoside-diphosphate kinase: ndk.
* Deoxyguanosine <=> Guanine. Deoxyguanosine + Orthophosphate <=> Guanine + 2-Deoxy-D-ribose 1-phosphate (R01969, EC 2.4.2.1). Catalysed by purine-nucleoside phosphorylase: deoD.
* dGTP => Deoxyguanosine. dGTP + H2O <=> Deoxyguanosine + Triphosphate (R01856, EC 3.1.5.1). Catalysed by dGTPase: IE4771_CH01901.
* GTP => GMP. GTP + H2O <=> GMP + Diphosphate (R00426, EC 3.6.1.9). Catalysed by nucleoside triphosphate diphosphatase: mazG.
* GTP => Guanosine 3'-diphosphate 5'-triphosphate. ATP + GTP <=> AMP + Guanosine 3'-diphosphate 5'-triphosphate (R00429, EC 2.7.6.5). Catalysed by GTP diphosphokinase / guanosine-3',5'-bis(diphosphate) 3'-diphosphatase: rsh (IE4771_CH01444).
* Guanosine 3'-diphosphate 5'-triphosphate <=> Guanosine 3',5'-bis(diphosphate). Guanosine 3'-diphosphate 5'-triphosphate + H2O <=> Guanosine 3',5'-bis(diphosphate) + Orthophosphate (R03409, EC 3.6.1.11, 3.6.1.40). Catalysed by exopolyphosphatase / guanosine-5'-triphosphate,3'-diphosphate pyrophosphatase: IE4771_CH01545, IE4771_CH00823.
* Guanosine 3',5'-bis(diphosphate) <=> GDP. Guanosine 3',5'-bis(diphosphate) + H2O <=> GDP + Diphosphate (R00336, EC 3.1.7.2). Catalysed by GTP diphosphokinase / guanosine-3',5'-bis(diphosphate) 3'-diphosphatase: rsh.
* GTP => 3',5'-Cyclic GMP. GTP <=> 3',5'-Cyclic GMP + Diphosphate (R00434, EC 4.6.1.1). Catalysed by adenylate cyclase: IE4771_PE00237, IE4771_PC00187, IE4771_PE00191, IE4771_PC00040, IE4771_PC00046, IE4771_PC00050, IE4771_CH02282, IE4771_CH02631, IE4771_CH01267, cya-5, IE4771_CH02858, cya-4, IE4771_CH03903, IE4771_CH02693, IE4771_CH04028, IE4771_CH04041, IE4771_CH03924, IE4771_CH03926, IE4771_CH03223, cya-2, cya-3, IE4771_CH02844, IE4771_CH02237, IE4771_CH03071, IE4771_PB00056.
* IDP <=> ITP. ATP + IDP <=> ADP + ITP (R00722, EC 2.7.4.6). Catalysed by nucleoside-diphosphate kinase: ndk.
* ITP => IMP. ITP + H2O <=> IMP + Diphosphate (R00720, EC 3.6.1.66). Catalysed by XTP/dITP diphosphohydrolase: IE4771_CH00398; nucleoside triphosphate diphosphatase: mazG.
* alpha-D-Ribose 1-phosphate <=> D-Ribose 5-phosphate (R01057, EC 5.4.2.2, 5.4.2.7). Catalysed by phosphoglucomutase: pgm (IE4771_CH03914); phosphopentomutase: deoB (IE4771_CH00222).
* XTP => Xanthosine 5'-phosphate. XTP + H2O <=> Xanthosine 5'-phosphate + Diphosphate (R02720, EC 3.6.1.66). Catalysed by XTP/dITP diphosphohydrolase: IE4771_CH00398.
* dIDP <=> dITP. ATP + dIDP <=> ADP + dITP (R03530, EC 2.7.4.6). Catalysed by nucleoside-diphosphate kinase: ndk.
* dITP => 2'-Deoxyinosine 5'-phosphate. dITP + H2O <=> 2'-Deoxyinosine 5'-phosphate + Diphosphate (R03531, EC 3.6.1.66). Catalysed by XTP/dITP diphosphohydrolase: IE4771_CH00398.
* 2',3'-Cyclic AMP => 3'-AMP. 2',3'-Cyclic AMP + H2O <=> 3'-AMP (R03537, EC 3.1.4.16). Catalysed by 2',3'-cyclic-nucleotide 2'-phosphodiesterase / 3'-nucleotidase: cpdB (IE4771_CH01848); 2',3'-cyclic-nucleotide 2'-phosphodiesterase: IE4771_CH03762.
* 3'-AMP => Adenosine. 3'-AMP + H2O <=> Adenosine + Orthophosphate (R01562, EC 3.1.3.6). Catalysed by 2',3'-cyclic-nucleotide 2'-phosphodiesterase / 3'-nucleotidase: cpdB; 5'/3'-nucleotidase: surE.
* 2',3'-Cyclic GMP => Guanosine 3'-phosphate. 2',3'-Cyclic GMP + H2O <=> Guanosine 3'-phosphate (R05135, EC 3.1.4.16). Catalysed by 2',3'-cyclic-nucleotide 2'-phosphodiesterase / 3'-nucleotidase: cpdB; 2',3'-cyclic-nucleotide 2'-phosphodiesterase: IE4771_CH03762.
* Guanosine 3'-phosphate => Guanosine. Guanosine 3'-phosphate + H2O <=> Guanosine + Orthophosphate (R02148, EC 3.1.3.6). Catalysed by 2',3'-cyclic-nucleotide 2'-phosphodiesterase / 3'-nucleotidase: cpdB; 5'/3'-nucleotidase: surE.
* Sulfate => Adenylyl sulfate. ATP + Sulfate <=> Diphosphate + Adenylyl sulfate (R00529, EC 2.7.7.4). Catalysed by bifunctional enzyme CysN/CysC: nodQ (IE4771_PB00173); sulfate adenylyltransferase subunit 1: cysN (IE4771_CH01193); sulfate adenylyltransferase subunit 2: cysD (IE4771_CH01194), nodP (IE4771_PB00172).
* Adenylyl sulfate => 3'-Phosphoadenylyl sulfate. ATP + Adenylyl sulfate <=> ADP + 3'-Phosphoadenylyl sulfate (R00509, EC 2.7.1.25). Catalysed by bifunctional enzyme CysN/CysC: nodQ.

Modules complete in this genome:
* De novo purine biosynthesis, PRPP + glutamine => IMP (M00048)
* Adenine ribonucleotide biosynthesis, IMP => ADP,ATP (M00049)
* Guanine ribonucleotide biosynthesis, IMP => GDP,GTP (M00050)
* Deoxyribonucleotide biosynthesis, ADP/GDP/CDP/UDP => dATP/dGTP/dCTP/dUTP (M00053)
* PRPP biosynthesis, ribose-5P => PRPP (M00005)
* Guanine ribonucleotide degradation, GMP => Urate (M00959)
* Adenine ribonucleotide degradation, AMP => Urate (M00958)
